Cardiolipin Biosynthesis CL(a-13:0/a-13:0/a-25:0/i-24:0)[rac] (SMP0356263)

Organism: Homo sapiens
Category: Metabolite Pathway / Metabolic

Reactions among these elements:
1. Dihydroxyacetone phosphate + NADH => Glycerol 3-phosphate + NAD; catalyst: Glycerol-3-phosphate dehydrogenase [NAD(+)], cytoplasmic (GPD1)
2. Anteisotridecanoyl-CoA + Glycerol 3-phosphate => Coenzyme A + LysoPA(a-13:0/0:0); catalyst: Glycerol-3-phosphate acyltransferase (GPAM)
3. LysoPA(a-13:0/0:0) + Anteisotridecanoyl-CoA => PA(a-13:0/a-13:0) + Coenzyme A; catalyst: 1-Acyl-sn-glycerol-3-phosphate acyltransferase epsilon (AGPAT5)
4. Cytidine triphosphate + PA(a-13:0/a-13:0) => Pyrophosphate + CDP-DG(a-13:0/a-13:0); catalyst: Phosphatidate cytidylyltransferase 2 (CDS2)
5. CDP-DG(a-13:0/a-13:0) + Glycerol 3-phosphate => PGP(a-13:0/a-13:0) + Cytidine monophosphate; catalyst: CDP-diacylglycerol--glycerol-3-phosphate 3-phosphatidyltransferase, mitochondrial (PGS1)

Proteins:
Glycerol-3-phosphate dehydrogenase [NAD(+)], cytoplasmic (GPD1, P21695); 1-Acyl-sn-glycerol-3-phosphate acyltransferase epsilon (AGPAT5, Q9NUQ2); Phosphatidate cytidylyltransferase 2 (CDS2, O95674); CDP-diacylglycerol--glycerol-3-phosphate 3-phosphatidyltransferase, mitochondrial (PGS1, Q32NB8); Phosphatidylglycerophosphatase and protein-tyrosine phosphatase 1 (PTPMT1, Q8WUK0); Cardiolipin synthase (CRLS1, Q9UJA2); Glycerol-3-phosphate acyltransferase

Genes in the diagram:
GPAM

Metabolites:
Anteisotridecanoyl-CoA; CDP-DG(a-13:0/a-13:0); CDP-DG(a-25:0/i-24:0); Coenzyme A; Cytidine monophosphate; Cytidine triphosphate; Dihydroxyacetone phosphate; Glycerol 3-phosphate; Hydrogen Ion; LysoPA(a-13:0/0:0); NAD; NADH; PA(a-13:0/a-13:0); PG(16:0/16:0); PGP(a-13:0/a-13:0); Phosphate; Pyrophosphate; Water

Description:
Cardiolipin (CL) is an important component of the inner mitochondrial membrane where it constitutes about 20% of the total lipid composition. It is essential for the optimal function of numerous enzymes that are involved in mitochondrial energy metabolism (Wikipedia). Cardiolipin biosynthesis occurs mainly in the mitochondria, but there also exists an alternative synthesis route for CDP-diacylglycerol that takes place in the endoplasmic reticulum. This second route may supplement this pathway. All membrane-localized enzymes are coloured dark green in the image. First, dihydroxyacetone phosphate (or glycerone phosphate) from glycolysis is used by the cytosolic enzyme glycerol-3-phosphate dehydrogenase [NAD(+)] to synthesize sn-glycerol 3-phosphate. Second, the mitochondrial outer membrane enzyme glycerol-3-phosphate acyltransferase esterifies an acyl-group to the sn-1 position of sn-glycerol 3-phosphate to form 1-acyl-sn-glycerol 3-phosphate (lysophosphatidic acid or LPA). Third, the enzyme 1-acyl-sn-glycerol-3-phosphate acyltransferase converts LPA into phosphatidic acid (PA or 1,2-diacyl-sn-glycerol 3-phosphate) by esterifying an acyl-group to the sn-2 position of the glycerol backbone. PA is then transferred to the inner mitochondrial membrane to continue cardiolipin synthesis. Fourth, magnesium-dependent phosphatidate cytidylyltransferase catalyzes the conversion of PA into CDP-diacylglycerol. Fifth, CDP-diacylglycerol--glycerol-3-phosphate 3-phosphatidyltransferase synthesizes phosphatidylglycerophosphate (PGP). Sixth, phosphatidylglycerophosphatase and protein-tyrosine phosphatase dephosphorylates PGP to form phosphatidylglycerol (PG). Last, cardiolipin synthase catalyzes the synthesis of cardiolipin by transferring a phosphatidyl group from a second CDP-diacylglycerol to PG. It requires a divalent metal cation cofactor.

References:
PMID 16678169, PMID 21173190, PMID 22409430, PMID 16460752, PMID 24549054, PMID 7772607, PMID 14702039, PMID 17974005